Glyoxylate and dicarboxylate metabolism in Enterococcus faecium 1231502
Subsystem of AGORA2 Enterococcus faecium 1231502, a genome-scale metabolic model of Enterococcus faecium 1231502, version 2.01. It holds 6 reactions and 8 genes.

- Formamide ⇌ hydrogen cyanide + Water in the cytosol. Formamide hydro-lyase, encoded by EFQG_RS18665.
- Carbon dioxide + glycolaldehyde → proton + 3-hydroxypyruvate in the cytosol. Glycoaldehyde:CO2 ligase (EC 4.1.1.40), encoded by EFQG_RS18125 or WP_002296337.1.
- proton + (S)-lactaldehyde + Nicotinamide adenine dinucleotide - reduced ⇌ (S)-propane-1,2-diol + Nicotinamide adenine dinucleotide in the cytosol. lacaldehyde reductase (S-propane-1,2-diol forming) (EC 1.1.1.77), encoded by (EFQG_RS09775 or WP_002294171.1) or (EFQG_RS09775 or WP_002294171.1).
- 2-phosphonatoglycolate(3-) + Water → glycolate + hydrogenphosphate in the cytosol. Phosphoglycolate Phosphatase (EC 3.1.3.18), encoded by E6A31_RS07365 [WP_002295196.1].
- 2-Hydroxy-3-oxopropanoate + proton + Nicotinamide adenine dinucleotide - reduced → D-glycerate + Nicotinamide adenine dinucleotide in the cytosol. tartronate semialdehyde reductase irreversible, encoded by (EFQG_RS17225 or E6A31_RS04250 [WP_002287606.1]) or (EFQG_RS17225 or E6A31_RS04250 [WP_002287606.1]).
- 2-Hydroxy-3-oxopropanoate + proton + Nicotinamide adenine dinucleotide phosphate - reduced ⇌ D-glycerate + Nicotinamide adenine dinucleotide phosphate in the cytosol. tartronate semialdehyde reductase, NADP (EC 1.1.1.60), encoded by (EFQG_RS17225 or E6A31_RS04250 [WP_002287606.1]) or (E6A31_RS04250 [WP_002287606.1] or EFQG_RS17225).